Geraniol degradation in Bacillus subtilis (strain 168)
Subsystem of Path2Models BMID000000141836, a genome-scale metabolic model of Bacillus subtilis (strain 168). It holds 4 reactions and 4 genes.
The model assigns no subsystems; reactions are grouped by the KEGG pathway of their KEGG reaction, so a group may be only a fragment of its pathway. Arrows are two-way because the pipeline did not curate directions.

- CoA + 5-methyl-3-oxo-4-hexenoyl-CoA <-> acetyl-CoA(4-) + 3-methylbut-2-enoyl-CoA in the intracellular. 3-methylcrotonyl-CoA:acetyl-CoA C-acyltransferase (EC 2.3.1.16), encoded by fadA.
- CoA + 7-methyl-3-oxooct-6-enoyl-CoA OK <-> acetyl-CoA(4-) + 5-methylhex-4-enoyl-CoA in the intracellular. 7-methyl-3-oxo-6-octenoyl-CoA:acetyl-CoA C-acyltransferase (EC 2.3.1.-, 2.3.1.16), encoded by fadA.
- FADH2 + (2E)-5-methylhexa-2,4-dienoyl-CoA <-> 5-methylhex-4-enoyl-CoA + FAD in the intracellular. R08092 (EC 1.3.99.-), encoded by mmgC or acdA.
- 4 H(+) + acetate + 7-methyl-3-oxooct-6-enoyl-CoA OK <-> 4 H(+) + 3-hydroxy-3-(4-methylpent-3-en-1-yl)glutaryl-CoA(5-) in the intracellular. 3-hydroxy-3-(4-methylpent-3-en-1-yl)glutaryl-CoA acetate-lyase (7-methyl-3-oxooct-6-enoyl-CoA-forming) (EC 4.1.3.26, 4.1.3.4), encoded by ldeG.

Genes: fadA, mmgC, acdA, ldeG